One subsystem of Staphylococcus_aureus_subsp._aureus_N315_SEED_model (yw595/SEED), a genome-scale metabolic model of Staphylococcus aureus subsp. aureus N315: 3 reactions and 112 genes.

reaction | equation | compartment | EC | gene rule | PMID
Protein biosynthesis | -> Protein biosynthesis | cytosol | - | (peg.1768 and peg.1769 and peg.1770 and peg.488 and peg.1141 and peg.1426 and peg.360 and peg.362 and peg.517 and peg.518 and peg.1071 and peg.461 and peg.1017 and peg.1018 and peg.1552 and peg.1553 and peg.1989 and peg.1330 and peg.1556 and peg.879 and peg.1630 and peg.1134 and peg.1450 and peg.1505 and peg.1506 and peg.1493 and peg.510 and peg.511 and peg.512 and peg.1537 and peg.2092 and peg.2093 and peg.1601 and peg.1151 and peg.480 and peg.1461 and peg.1094 and peg.2593 and peg.1591 and peg.2098 and peg.2100 and peg.2101 and peg.2102 and peg.15 and peg.1102 and peg.1119 and peg.579 and peg.1116 and peg.1007 and peg.9 and peg.499 and peg.501 and peg.1520 and peg.1522) or (peg.1768 and peg.1769 and peg.1770 and peg.488 and peg.1141 and peg.2106 and peg.2107 and peg.2108 and peg.2109 and peg.2110 and peg.2111 and peg.2112 and peg.2113 and peg.2114 and peg.2115 and peg.2116 and peg.2117 and peg.2118 and peg.2119 and peg.2120 and peg.2121 and peg.2122 and peg.2123 and peg.2124 and peg.2125 and peg.2126 and peg.360 and peg.362 and peg.517 and peg.518 and peg.1071 and peg.461 and peg.1017 and peg.1018 and peg.1552 and peg.1553 and peg.1989 and peg.1330 and peg.1556 and peg.879 and peg.1630 and peg.1134 and peg.1450 and peg.1505 and peg.1506 and peg.1493 and peg.510 and peg.511 and peg.512 and peg.1537 and peg.2092 and peg.2093 and peg.1601 and peg.1151 and peg.480 and peg.1461 and peg.1094 and peg.2593 and peg.1591 and peg.2098 and peg.2100 and peg.2101 and peg.2102 and peg.15 and peg.1102 and peg.1119 and peg.579 and peg.1116 and peg.1007 and peg.9 and peg.499 and peg.501 and peg.1520 and peg.1522) | -
DNA replication | -> DNA replication | cytosol | - | (peg.5 and peg.1142 and peg.1 and peg.2 and peg.455 and peg.1229 and peg.1230 and peg.449 and peg.1090 and peg.6 and peg.1437 and peg.1557 and peg.16 and peg.1462 and peg.1112 and peg.1370 and peg.1371 and peg.361 and peg.1128 and peg.1773 and peg.1774 and peg.1349) or (peg.5 and peg.1575 and peg.1 and peg.2 and peg.455 and peg.1229 and peg.1230 and peg.449 and peg.1090 and peg.6 and peg.1437 and peg.1557 and peg.16 and peg.1462 and peg.1112 and peg.1370 and peg.1371 and peg.361 and peg.1128 and peg.1773 and peg.1774 and peg.1349) or (peg.5 and peg.1142 and peg.1 and peg.2 and peg.455 and peg.1229 and peg.1230 and peg.449 and peg.1090 and peg.6 and peg.1437 and peg.1557 and peg.16 and peg.1462 and peg.1112 and peg.1370 and peg.1371 and peg.1966 and peg.1128 and peg.1773 and peg.1774 and peg.1349) or (peg.5 and peg.1575 and peg.1 and peg.2 and peg.455 and peg.1229 and peg.1230 and peg.449 and peg.1090 and peg.6 and peg.1437 and peg.1557 and peg.16 and peg.1462 and peg.1112 and peg.1370 and peg.1371 and peg.1966 and peg.1128 and peg.1773 and peg.1774 and peg.1349) | -
RNA transcription | -> RNA transcription | cytosol | - | peg.18 and peg.19 and peg.1436 and peg.514 and peg.515 and peg.1111 and peg.1144 and peg.1333 and peg.2592 and peg.2099 and peg.1496 and peg.1118 and peg.1724 | -

Subsystem: Macromolecule biosynthesis